glucosylglycerol biosynthesis in Coprococcus comes ATCC 27758
Subsystem of Generated by homology with MetaCyc database (JunGeng/Microbiota-D3), a genome-scale metabolic model of Coprococcus comes ATCC 27758. It holds 3 reactions and 4 genes.

1. glycerol-3-phosphate dehydrogenase, EC 1.1.1.94
   glycerone phosphate + NADH-P-OR-NOP + H+ -> sn-glycerol 3-phosphate + NAD(P)+  (system)
   Genes: NQ556_RS10095
   Rhea 11094; KEGG R00844, R05680

2. ADP-glucose pyrophosphorylase;glucose 1-phosphate adenylyltransferase;glucose-1-phosphate adenylyltransferase, EC 2.7.7.27
   ATP + alpha-D-glucopyranose 1-phosphate + H+ -> ADP-alpha-D-glucose + diphosphate  (system)
   Genes: NQ556_RS13710 or NQ556_RS15265
   Rhea 12121; KEGG R00948

3. phosphoglucomutase;alpha-phosphoglucomutase, EC 5.4.2.2
   alpha-D-glucopyranose 1-phosphate <-> D-glucose-6-phosphate  (system)
   Genes: NQ556_RS03320
   Rhea 23539; KEGG R00959

Genes: NQ556_RS10095, NQ556_RS13710, NQ556_RS15265, NQ556_RS03320